A_muciniphila (behzadk/ParaGEM): Threonine and Lysine Metabolism
Organism: an organism or community that the file does not name
10 reactions and 8 genes.
The model file names no subsystems; reactions are grouped by the subsystem or pathway that their identifiers have in BiGG, VMH, KEGG or MetaCyc, so a group may be only a fragment of its pathway.

1. Aspartate kinase, EC 2.7.2.4
   L-Aspartate + ATP <=> 4-Phospho-L-aspartate + ADP  (cytosol)
   Genes: ACD05778_1

2. Aspartate-semialdehyde dehydrogenase, EC 1.2.1.11
   L-Aspartate 4-semialdehyde + NADP+ + Phosphate <=> 4-Phospho-L-aspartate + H+ + NADPH  (cytosol)
   Genes: ACD05090_1

3. Homoserine dehydrogenase (NADPH), EC 1.1.1.3
   L-Homoserine + NADP+ <=> L-Aspartate 4-semialdehyde + H+ + NADPH  (cytosol)
   Genes: ACD05777_1

4. Dihydrodipicolinate synthase
   L-Aspartate 4-semialdehyde + Pyruvate => 2,3-Dihydrodipicolinate + H+ + 2 H2O  (cytosol)
   Genes: ACD04101_1

5. Dihydrodipicolinate reductase (NADPH), EC 1.3.1.26
   2,3-Dihydrodipicolinate + H+ + NADPH => NADP+ + 2,3,4,5-Tetrahydrodipicolinate  (cytosol)
   Genes: ACD04100_1

6. Tetrahydrodipicolinate succinylase, EC 2.3.1.117
   H2O + Succinyl-CoA + 2,3,4,5-Tetrahydrodipicolinate => CoA + N-Succinyl-2-L-amino-6-oxoheptanedioate  (cytosol)
   Genes: ACD04476_1

7. Succinyldiaminopimelate transaminase, EC 2.6.1.17
   2-Oxoglutarate + N-Succinyl-LL-2,6-diaminoheptanedioate <=> L-Glutamate + N-Succinyl-2-L-amino-6-oxoheptanedioate  (cytosol)

8. Succinyl-diaminopimelate desuccinylase, EC 3.5.1.18
   H2O + N-Succinyl-LL-2,6-diaminoheptanedioate => LL-2,6-Diaminoheptanedioate + Succinate  (cytosol)

9. Diaminopimelate epimerase, EC 5.1.1.7
   LL-2,6-Diaminoheptanedioate <=> Meso-2,6-Diaminoheptanedioate  (cytosol)
   Genes: ACD03891_1

10. Diaminopimelate decarboxylase, EC 4.1.1.20
   Meso-2,6-Diaminoheptanedioate + H+ => CO2 + L-Lysine  (cytosol)
   Genes: ACD04557_1

Genes: ACD05090_1, ACD05778_1, ACD04557_1, ACD03891_1, ACD04100_1, ACD04101_1, ACD05777_1, ACD04476_1